Gut microbiome atlas model msp_0390: Arginine and proline metabolism
Organism: Bacteroides sp. CAG:1076 (metagenomic species pangenome msp_0390)
21 reactions.
The model file names no subsystems; reactions are grouped by the subsystem or pathway that their identifiers have in BiGG, VMH, KEGG or MetaCyc, so a group may be only a fragment of its pathway.

- L-Arginine + H+ -> CO2 + Agmatine in the cytosol. L-Arginine carboxy-lyase (EC 4.1.1.19), no gene assigned.
- H2O + Agmatine -> Urea + Putrescine in the cytosol. Agmatine amidinohydrolase (EC 3.5.3.11), no gene assigned.
- Acetyl-CoA + Putrescine -> CoA + H+ + N-Acetylputrescine in the cytosol. Acetyl-CoA:alkane-alpha,omega-diamine N-acetyltransferase (EC 2.3.1.57), no gene assigned.
- H2O + Agmatine -> NH3 + N-Carbamoylputrescine in the cytosol. Agmatine iminohydrolase (EC 3.5.3.12), no gene assigned.
- H2O + 2 H+ + N-Carbamoylputrescine -> CO2 + NH3 + Putrescine in the cytosol. N-Carbamoylputrescine amidohydrolase (EC 3.5.1.53), no gene assigned.
- H2O + N-Acetylornithine -> Acetate + Ornithine in the cytosol. N2-Acetyl-L-ornithine amidohydrolase (EC 3.5.1.14, 3.5.1.16), no gene assigned.
- L-Glutamate + N-Acetylornithine <-> Ornithine + N-Acetyl-L-glutamate in the cytosol. N2-Acetyl-L-ornithine:L-glutamate N-acetyltransferase (EC 2.3.1.35), no gene assigned.
- ATP + H+ + N-Acetyl-L-glutamate <-> ADP + n-acetylglutamyl-phosphate in the cytosol. ATP:N-acetyl-L-glutamate 5-phosphotransferase (EC 2.7.2.8), no gene assigned.
- NADP + Phosphate + 2-Acetamido-5-oxopentanoate <-> NADPH + n-acetylglutamyl-phosphate in the cytosol. N-Acetyl-L-glutamate-5-semialdehyde:NADP+ 5-oxidoreductase (EC 1.2.1.38), no gene assigned.
- NAD + L-Proline <-> NADH + H+ + 1-Pyrroline-5-carboxylate in the cytosol. L-Proline:NAD+ 5-oxidoreductase (EC 1.5.1.2), no gene assigned.
- NADP + L-Proline <-> NADPH + H+ + 1-Pyrroline-5-carboxylate in the cytosol. L-Proline:NADP+ 5-oxidoreductase (EC 1.5.1.2), no gene assigned.
- H2O + Homocarnosine <-> L-Histidine + GABA in the cytosol. alpha-Aminobutyryl histidine hydrolase (EC 3.4.13.3), no gene assigned.
- 2-Oxoglutarate + N-Acetylornithine <-> L-Glutamate + 2-Acetamido-5-oxopentanoate in the cytosol. N2-Acetyl-L-ornithine:2-oxoglutarate aminotransferase (EC 2.6.1.11), no gene assigned.
- ATP + L-Glutamate + H+ <-> ADP + L-Glutamyl 5-phosphate in the cytosol. ATP:L-glutamate 5-phosphotransferase (EC 2.7.2.11), no gene assigned.
- NADP + Phosphate + L-Glutamate5-semialdehyde <-> NADPH + L-Glutamyl 5-phosphate in the cytosol. L-Glutamate-5-semialdehyde:NADP+ 5-oxidoreductase (phosphorylationg) (EC 1.2.1.41), no gene assigned.
- Acetyl-CoA + L-Glutamate -> CoA + H+ + N-Acetyl-L-glutamate in the cytosol. Acetyl-CoA:L-glutamate N-acetyltransferase (EC 2.3.1.1), no gene assigned.
- H2O + 4-Guanidinobutanamide -> NH3 + 4-Guanidinobutanoate in the cytosol. 4-Guanidinobutanamide amidohydrolase (EC 3.5.1.4), no gene assigned.
- NAD + trans-4-Hydroxy-L-proline <-> NADH + H+ + 3-Hydroxy-L-1-pyrroline-5-carboxylate in the cytosol. trans-4-Hydroxy-L-proline:NAD+ 5-oxidoreductase (EC 1.5.1.2, 1.5.1.12), no gene assigned.
- NADP + trans-4-Hydroxy-L-proline <-> NADPH + H+ + 3-Hydroxy-L-1-pyrroline-5-carboxylate in the cytosol. trans-4-Hydroxy-L-proline:NADP+ 5-oxidoreductase (EC 1.5.1.2, 1.5.1.12), no gene assigned.
- D-Aspartate + 4-Hydroxy-2-oxoglutarate <-> Oxaloacetate + 4-Hydroxy-L-glutamate in the cytosol. D-Aspartate:2-oxoglutarate aminotransferase (EC 2.6.1.21), no gene assigned.
- Carbamoylphosphate + N2-Succinyl-L-ornithine <-> Phosphate + N-Succinyl-L-citrulline in the cytosol. carbamoyl-phosphate:N2-succinyl-L-ornithine carbamoyltransferase (EC 2.1.3.11), no gene assigned.